Histidine metabolism in an organism or community that the file does not name
Subsystem of E. coli iJR904 (bioasp/meneco-pp), a genome-scale metabolic model of an organism or community that the file does not name. It holds 9 reactions.
The model file names no subsystems; reactions are grouped by the subsystem or pathway that their identifiers have in BiGG, VMH, KEGG or MetaCyc, so a group may be only a fragment of its pathway.

1. Imidazole-glycerol-3-phosphate synthase, EC 2.4.2.-, 4.1.3.-, 4.3.2.
   gln-L + 5-[(5-phospho-1-deoxyribulos-1-ylamino)methylideneamino]-1-(5-phosphoribosyl)imidazole-4-carboxamide -> H+ + glu-L + D-erythro-1-(Imidazol-4-yl)glycerol 3-phosphate + 5-Amino-1-(5-Phospho-D-ribosyl)imidazole-4-carboxamide  (cytosol)

2. Imidazoleglycerol-phosphate dehydratase, EC 4.2.1.19
   D-erythro-1-(Imidazol-4-yl)glycerol 3-phosphate -> 3-(Imidazol-4-yl)-2-oxopropyl phosphate + H2O  (cytosol)

3. Histidinol-phosphate transaminase, EC 2.6.1.9
   glu-L + 3-(Imidazol-4-yl)-2-oxopropyl phosphate -> 2-Oxoglutarate + L-Histidinol phosphate  (cytosol)

4. Histidinol-phosphatase, EC 3.1.3.15
   H2O + L-Histidinol phosphate -> Phosphate + L-Histidinol  (cytosol)

5. Histidinol dehydrogenase, EC 1.1.1.23
   H2O + L-Histidinol + 2 Nicotinamide adenine dinucleotide -> 3 H+ + his-L + 2 Nicotinamide adenine dinucleotide - reduced  (cytosol)

6. Phosphoribosylpyrophosphate synthetase, EC 2.7.6.1
   ATP C10H12N5O13P3 + Alpha-D-Ribose 5-phosphate <-> H+ + AMP C10H12N5O7P + 5-Phospho-alpha-D-ribose 1-diphosphate  (cytosol)

7. ATP phosphoribosyltransferase, EC 2.4.2.17
   ATP C10H12N5O13P3 + 5-Phospho-alpha-D-ribose 1-diphosphate -> 1-(5-Phosphoribosyl)-ATP + Diphosphate  (cytosol)

8. Phosphoribosyl-ATP pyrophosphatase, EC 3.6.1.31
   H2O + 1-(5-Phosphoribosyl)-ATP -> 1-(5-Phosphoribosyl)-AMP + H+ + Diphosphate  (cytosol)

9. Phosphoribosyl-AMP cyclohydrolase, EC 3.5.4.19
   H2O + 1-(5-Phosphoribosyl)-AMP -> 1-(5-Phosphoribosyl)-5-[(5-phosphoribosylamino)methylideneamino]imidazole-4-carboxamide  (cytosol)